One subsystem of C__beijerinckii__iCM926 (wbryant/incognito), a genome-scale metabolic model of an organism or community that the file does not name: 8 reactions and 18 genes.

1. CBMK2
   atp + carbm => adp + cbp  (cytoplasm)
   Genes: Cbei_1969

2. DNOR
   16 atp + 4 fdxrd + 16 h2o + n2 => 16 adp + 4 fdxox + 6 h + h2 + 2 nh4 + 16 pi  (cytoplasm)
   Genes: Cbei_0632 or Cbei_0631 or Cbei_0623 or Cbei_0621 or Cbei_0620 or Cbei_0613 or Cbei_0612 or Cbei_2005 or Cbei_2004 or Cbei_2003 or Cbei_2002 or Cbei_1999

3. FODR
   3 fdxrd + 8 h + no2 => 3 fdxox + 2 h2o + nh4  (cytoplasm)
   Genes: Cbei_0832 or Cbei_3024

4. GLUSF
   akg + fdxrd + gln-L + 2 h => fdxox + 2 glu-L  (cytoplasm)
   Genes: Cbei_4204

5. Carboxylic acid dissociation
   h2co3 <=> co2 + h2o  (cytoplasm)
   Genes: Cbei_4425

6. HCO3 equilibration reaction, EC 4.2.1.1
   co2 + h2o <=> h + hco3  (cytoplasm)
   Genes: Cbei_4425

7. Nitrite reductase (NADH)
   4 h + 3 nadh + no2 => h2o + 3 nad + nh4oh  (cytoplasm)
   Genes: Cbei_3019

8. Nitrite reductase (NADPH), EC 1.7.1.4
   4 h + 3 nadph + no2 => h2o + 3 nadp + nh4oh  (cytoplasm)
   Genes: Cbei_3019

Genes: Cbei_1969, Cbei_0632, Cbei_0631, Cbei_0623, Cbei_0621, Cbei_0620, Cbei_0613, Cbei_0612, Cbei_2005, Cbei_2004, Cbei_2003, Cbei_2002, Cbei_1999, Cbei_0832, Cbei_3024, Cbei_4204, Cbei_4425, Cbei_3019

Subsystem: Nitrogen metabolism